One subsystem of Path2Models BMID000000141492, a genome-scale metabolic model of Anaeromyxobacter sp. (strain K): 12 reactions and 18 genes.
The model assigns no subsystems; reactions are grouped by the KEGG pathway of their KEGG reaction, so a group may be only a fragment of its pathway. Arrows are two-way because the pipeline did not curate directions.

1. R05146, EC 2.3.1.-
   (KDO)2-(lauroyl)-lipid IVA + holo-[acyl-carrier protein] <=> a dodecanoyl-[acp] + (KDO)2-lipid IVA  (intracellular)
   Genes: AnaeK_2698 or AnaeK_4302

2. CMP-3-deoxy-D-manno-oct-2-ulosonate:(KDO)-lipid IVA 3-deoxy-D-manno-oct-2-ulosonate transferase, EC 2.4.99.13
   H(+) + CMP + (KDO)2-lipid IVA <=> (KDO)-lipid IVA + CMP-3-deoxy-D-manno-octulosonate  (intracellular)
   Genes: AnaeK_2701 or MetaCyc_GHB0_2739_MONOMER

3. CTP:3-deoxy-D-manno-octulosonate cytidylyltransferase, EC 2.7.7.38
   H(+) + diphosphate(3-) + CMP-3-deoxy-D-manno-octulosonate <=> CTP(3-) + 3-deoxy-D-manno-octulosonate  (intracellular)
   Genes: AnaeK_4306 or MetaCyc_GHB0_4365_MONOMER

4. 3-Deoxy-D-manno-octulosonate-8-phosphate 8-phosphohydrolase, EC 3.1.3.45
   phosphate + 3-deoxy-D-manno-octulosonate <=> 8-phosphonato-3-deoxy-D-manno-oct-2-ulosonate(3-) + H2O  (intracellular)
   Genes: AnaeK_4303 or MetaCyc_GHB0_4362_MONOMER

5. phosphoenolpyruvate:D-arabinose-5-phosphate C-(1-carboxyvinyl)transferase (phosphate-hydrolysing, 2-carboxy-2-oxoethyl-forming), EC 2.5.1.55, 4.1.2.16
   D-arabinose 5-phosphate + H2O + phosphoenolpyruvate <=> 8-phosphonato-3-deoxy-D-manno-oct-2-ulosonate(3-) + phosphate  (intracellular)
   Genes: AnaeK_4304 or MetaCyc_GHB0_4363_MONOMER

6. CMP-3-deoxy-D-manno-oct-2-ulosonate:lipid IVA 3-deoxy-D-manno-oct-2-ulosonate transferase, EC 2.4.99.12
   H(+) + (KDO)-lipid IVA + CMP <=> lipid IVA(4-) + CMP-3-deoxy-D-manno-octulosonate  (intracellular)
   Genes: AnaeK_2701 or MetaCyc_GHB0_2739_MONOMER

7. ATP:2,3,2',3'-tetrakis(3-hydroxytetradecanoyl)-D-glucosaminyl-beta-D-1,6-glucosaminyl-alpha-phosphate 4-O'-phosphotransferase, EC 2.7.1.130
   H(+) + lipid IVA(4-) + ADP <=> lipid A disaccharide + ATP  (intracellular)
   Genes: AnaeK_2699 or MetaCyc_GHB0_2737_MONOMER

8. UDP-2,3-bis(3-hydroxytetradecanoyl)glucosamine:2,3-bis-(3-hydroxytetradecanoyl)-alpha-D-glucosaminyl-1-phosphate 2,3-bis(3-hydroxytetradecanoyl)-glucosaminyltransferase, EC 2.4.1.182
   H(+) + lipid A disaccharide + UDP <=> UDP-2,3-bis(3-hydroxytetradecanoyl)-D-glucosamine(2-) + lipid X(2-)  (intracellular)
   Genes: AnaeK_2711 or MetaCyc_GHB0_2749_MONOMER

9. UDP-2,3-bis[(3R)-3-hydroxymyristoyl]-alpha-D-glucosamine 2,3-bis[(3R)-3-hydroxymyristoyl]-beta-D-glucosaminyl 1-phosphate phosphohydrolase, EC 3.6.1.54
   2 H(+) + lipid X(2-) + UMP(2-) <=> UDP-2,3-bis(3-hydroxytetradecanoyl)-D-glucosamine(2-) + H2O  (intracellular)

10. (3R)-3-hydroxymyristoyl-[acyl-carrier protein]:UDP-3-O-[(3R)-3-hydroxymyristoyl]-alpha-D-glucosamine N-acetyltransferase, EC 2.3.1.191
   UDP-2,3-bis(3-hydroxytetradecanoyl)-D-glucosamine(2-) + holo-[acyl-carrier protein] <=> (3R)-3-Hydroxytetradecanoyl-[acyl-carrier protein] + UDP-3-O-[(3R)-3-hydroxytetradecanoyl]-D-glucosamine(1-)  (intracellular)
   Genes: AnaeK_1142

11. (R)-3-Hydroxytetradecanoly-[acyl-carrier-protein]:UDP-N-acetyl-glucosamine 3-O-(3-hydroxytetradecanoyl)transferase, EC 2.3.1.129
   UDP-3-O-[(3R)-3-hydroxytetradecanoyl]-N-acetyl-alpha-D-glucosamine + holo-[acyl-carrier protein] <=> (3R)-3-Hydroxytetradecanoyl-[acyl-carrier protein] + UDP-N-acetyl-alpha-D-glucosamine(2-)  (intracellular)
   Genes: AnaeK_1144

12. UDP-3-O-[(3R)-3-hydroxymyristoyl]-N-acetylglucosamine amidohydrolase, EC 3.5.1.108
   H2O + UDP-3-O-[(3R)-3-hydroxytetradecanoyl]-N-acetyl-alpha-D-glucosamine <=> UDP-3-O-[(3R)-3-hydroxytetradecanoyl]-D-glucosamine(1-) + acetate  (intracellular)
   Genes: AnaeK_1016 or MetaCyc_GHB0_1023_MONOMER

Subsystem: Lipopolysaccharide biosynthesis